AGORA2 Escherichia coli TA143: Cholesterol metabolism
Organism: Escherichia coli TA143
4 reactions and 3 genes.

- Dimethylallyl diphosphate + Isopentenyl diphosphate => Geranyl diphosphate + Diphosphate in the cytosol. Dimethylallyltranstransferase (EC 2.5.1.1), encoded by unknown gene and ECMG_RS19720 and unknown gene and ECMG_RS06125.
- Geranyl diphosphate + Isopentenyl diphosphate => Farnesyl diphosphate + Diphosphate in the cytosol. Geranyltranstransferase (EC 2.5.1.10), encoded by unknown gene and ECMG_RS06125 and ECMG_RS19720 and unknown gene.
- Farnesyl diphosphate + Isopentenyl diphosphate => 2-trans,6-trans,10-trans-geranylgeranyl diphosphate(3-) + Diphosphate in the cytosol. Farnesyltranstransferase (EC 2.5.1.29), encoded by ECMG_RS06125.
- Farnesyl diphosphate + Isopentenyl diphosphate => Diphosphate + trans,trans,cis-Geranylgeranyl diphosphate in the cytosol. Farnesyltranstransferase (Trans, Trans, Cis-Geranylgeranyl Diphosphate-Generating) (EC 2.5.1.-), encoded by ECMG_RS20870.

Genes: ECMG_RS19720, ECMG_RS06125, ECMG_RS20870